Biosynthesis of secondary metabolites - Sulfurospirillum sp. 1612
KEGG pathway sulu01110
Organism: Sulfurospirillum sp. 1612 (Prokaryotes > Bacteria > Campylobacterota > Sulfurospirillum)
Derived from the reference map by orthology, which does not show that the pathway is active here.
Only part of this genome's gene assignments is listed here.
Class: Pathway map

## Valine/isoleucine biosynthesis, pyruvate => valine / 2-oxobutanoate => isoleucine (module M00019, complete in this genome)
1. Pyruvate <=> (S)-2-Acetolactate. (S)-2-Acetolactate + CO2 <=> 2 Pyruvate (R00226, EC 2.2.1.6). Catalysed by acetolactate synthase I/II/III large subunit: SFB89_05925; acetolactate synthase I/III small subunit: ilvN (SFB89_05930).
2. (S)-2-Acetolactate <=> 3-Hydroxy-3-methyl-2-oxobutanoic acid (R05071, EC 1.1.1.86). Catalysed by ketol-acid reductoisomerase: ilvC (SFB89_05080).
3. 3-Hydroxy-3-methyl-2-oxobutanoic acid <=> (R)-2,3-Dihydroxy-3-methylbutanoate. (R)-2,3-Dihydroxy-3-methylbutanoate + NADP+ <=> 3-Hydroxy-3-methyl-2-oxobutanoic acid + NADPH + H+ (R04440, EC 1.1.1.86). Catalysed by ketol-acid reductoisomerase: ilvC.
- Alternative to steps 2-3: (S)-2-Acetolactate => (R)-2,3-Dihydroxy-3-methylbutanoate. (R)-2,3-Dihydroxy-3-methylbutanoate + NADP+ <=> (S)-2-Acetolactate + NADPH + H+ (R04439, EC 1.1.1.86). Catalysed by ketol-acid reductoisomerase: ilvC.
4. (R)-2,3-Dihydroxy-3-methylbutanoate <=> 3-Methyl-2-oxobutanoic acid. (R)-2,3-Dihydroxy-3-methylbutanoate <=> 3-Methyl-2-oxobutanoic acid + H2O (R04441, EC 4.2.1.9). Catalysed by dihydroxy-acid dehydratase: ilvD (SFB89_00185).
5. 3-Methyl-2-oxobutanoic acid <=> L-Valine. Reaction R01214.
6. New starting compound: 2-Oxobutanoate <=> (S)-2-Aceto-2-hydroxybutanoate. Pyruvate + 2-Oxobutanoate <=> (S)-2-Aceto-2-hydroxybutanoate + CO2 (R08648, EC 2.2.1.6). Catalysed by acetolactate synthase I/II/III large subunit: SFB89_05925; acetolactate synthase I/III small subunit: ilvN.
7. (S)-2-Aceto-2-hydroxybutanoate <=> (R)-3-Hydroxy-3-methyl-2-oxopentanoate (R05069, EC 1.1.1.86). Catalysed by ketol-acid reductoisomerase: ilvC.
8. (R)-3-Hydroxy-3-methyl-2-oxopentanoate <=> (R)-2,3-Dihydroxy-3-methylpentanoate. (R)-2,3-Dihydroxy-3-methylpentanoate + NADP+ <=> (R)-3-Hydroxy-3-methyl-2-oxopentanoate + NADPH + H+ (R05068, EC 1.1.1.86). Catalysed by ketol-acid reductoisomerase: ilvC.
9. (R)-2,3-Dihydroxy-3-methylpentanoate <=> (S)-3-Methyl-2-oxopentanoic acid. (R)-2,3-Dihydroxy-3-methylpentanoate <=> (S)-3-Methyl-2-oxopentanoic acid + H2O (R05070, EC 4.2.1.9). Catalysed by dihydroxy-acid dehydratase: ilvD.
10. (S)-3-Methyl-2-oxopentanoic acid <=> L-Isoleucine. Reaction R02199.

## Histidine biosynthesis, PRPP => histidine (module M00026, complete in this genome)
1. 5-Phospho-alpha-D-ribose 1-diphosphate <=> 1-(5-Phospho-D-ribosyl)-ATP. 1-(5-Phospho-D-ribosyl)-ATP + Diphosphate <=> ATP + 5-Phospho-alpha-D-ribose 1-diphosphate (R01071, EC 2.4.2.17). Catalysed by ATP phosphoribosyltransferase: hisG (SFB89_04085).
2. 1-(5-Phospho-D-ribosyl)-ATP <=> Phosphoribosyl-AMP. 1-(5-Phospho-D-ribosyl)-ATP + H2O <=> Phosphoribosyl-AMP + Diphosphate (R04035, EC 3.6.1.31). Catalysed by phosphoribosyl-AMP cyclohydrolase / phosphoribosyl-ATP pyrophosphohydrolase: hisIE (SFB89_01480).
3. Phosphoribosyl-AMP <=> 5-(5-Phospho-D-ribosylaminoformimino)-1-(5-phosphoribosyl)-imidazole-4-carboxamide. Phosphoribosyl-AMP + H2O <=> 5-(5-Phospho-D-ribosylaminoformimino)-1-(5-phosphoribosyl)-imidazole-4-carboxamide (R04037, EC 3.5.4.19). Catalysed by phosphoribosyl-AMP cyclohydrolase / phosphoribosyl-ATP pyrophosphohydrolase: hisIE.
4. 5-(5-Phospho-D-ribosylaminoformimino)-1-(5-phosphoribosyl)-imidazole-4-carboxamide <=> N-(5'-Phospho-D-1'-ribulosylformimino)-5-amino-1-(5''-phospho-D-ribosyl)-4-imidazolecarboxamide. Reaction R04640.
5. N-(5'-Phospho-D-1'-ribulosylformimino)-5-amino-1-(5''-phospho-D-ribosyl)-4-imidazolecarboxamide <=> D-erythro-1-(Imidazol-4-yl)glycerol 3-phosphate. N-(5'-Phospho-D-1'-ribulosylformimino)-5-amino-1-(5''-phospho-D-ribosyl)-4-imidazolecarboxamide + L-Glutamine <=> D-erythro-1-(Imidazol-4-yl)glycerol 3-phosphate + 1-(5'-Phosphoribosyl)-5-amino-4-imidazolecarboxamide + L-Glutamate (R04558, EC 4.3.2.10). Catalysed by imidazole glycerol-phosphate synthase subunit HisF: hisF (SFB89_00270); imidazole glycerol-phosphate synthase subunit HisH: hisH (SFB89_03920).
6. D-erythro-1-(Imidazol-4-yl)glycerol 3-phosphate <=> 3-(Imidazol-4-yl)-2-oxopropyl phosphate. Reaction R03457.
7. 3-(Imidazol-4-yl)-2-oxopropyl phosphate <=> L-Histidinol phosphate. L-Histidinol phosphate + 2-Oxoglutarate <=> 3-(Imidazol-4-yl)-2-oxopropyl phosphate + L-Glutamate (R03243, EC 2.6.1.9). Catalysed by histidinol-phosphate aminotransferase: hisC (SFB89_01945).
8. L-Histidinol phosphate <=> L-Histidinol. Reaction R03013.
9. L-Histidinol <=> L-Histidinal. L-Histidinol + NAD+ <=> L-Histidinal + NADH + H+ (R03012, EC 1.1.1.23). Catalysed by histidinol dehydrogenase: hisD (SFB89_04880).
10. L-Histidinal <=> L-Histidine. L-Histidinal + H2O + NAD+ <=> L-Histidine + NADH + H+ (R01163, EC 1.1.1.23). Catalysed by histidinol dehydrogenase: hisD.

## Heme biosynthesis, plants and bacteria, glutamate => heme (module M00121, complete in this genome)
1. L-Glutamate <=> L-Glutamyl-tRNA(Glu). Reaction R05578.
2. L-Glutamyl-tRNA(Glu) <=> (S)-4-Amino-5-oxopentanoate. L-Glutamyl-tRNA(Glu) + NADPH + H+ <=> (S)-4-Amino-5-oxopentanoate + tRNA(Glu) + NADP+ (R04109, EC 1.2.1.70). Catalysed by glutamyl-tRNA reductase: hemA (SFB89_06020).
3. (S)-4-Amino-5-oxopentanoate <=> 5-Aminolevulinate. Reaction R02272.
4. 5-Aminolevulinate <=> Porphobilinogen. 2 5-Aminolevulinate <=> Porphobilinogen + 2 H2O (R00036, EC 4.2.1.24). Catalysed by porphobilinogen synthase: hemB (SFB89_03035).
5. Porphobilinogen <=> Hydroxymethylbilane. 4 Porphobilinogen + H2O <=> Hydroxymethylbilane + 4 Ammonia (R00084, EC 2.5.1.61). Catalysed by hydroxymethylbilane synthase: hemC (SFB89_06040).
6. Hydroxymethylbilane <=> Uroporphyrinogen III. Reaction R03165.
7. Uroporphyrinogen III <=> Coproporphyrinogen III. Uroporphyrinogen III <=> Coproporphyrinogen III + 4 CO2 (R03197, EC 4.1.1.37). Catalysed by uroporphyrinogen decarboxylase: hemE (SFB89_02490).
8. Coproporphyrinogen III <=> Protoporphyrinogen IX. Coproporphyrinogen III + 2 S-Adenosyl-L-methionine <=> Protoporphyrinogen IX + 2 CO2 + 2 L-Methionine + 2 5'-Deoxyadenosine (R06895, EC 1.3.98.3). Catalysed by oxygen-independent coproporphyrinogen III oxidase: hemN (SFB89_03050).
9. Protoporphyrinogen IX => Protoporphyrin. Reaction R03222 or R09489 or R12605.
10. Protoporphyrin <=> Heme. Protoporphyrin + Fe2+ <=> Heme + 2 H+ (R00310, EC 4.98.1.1). Catalysed by protoporphyrin/coproporphyrin ferrochelatase: hemH (SFB89_05135).

## Shikimate pathway, phosphoenolpyruvate + erythrose-4P => chorismate (module M00022, complete in this genome)
1. Phosphoenolpyruvate + D-Erythrose 4-phosphate <=> 2-Dehydro-3-deoxy-D-arabino-heptonate 7-phosphate. Reaction R01826.
2. 2-Dehydro-3-deoxy-D-arabino-heptonate 7-phosphate <=> 3-Dehydroquinate. 2-Dehydro-3-deoxy-D-arabino-heptonate 7-phosphate <=> 3-Dehydroquinate + Orthophosphate (R03083, EC 4.2.3.4). Catalysed by 3-dehydroquinate synthase: aroB (SFB89_04925).
3. 3-Dehydroquinate <=> 3-Dehydroshikimate. 3-Dehydroquinate <=> 3-Dehydroshikimate + H2O (R03084, EC 4.2.1.10). Catalysed by 3-dehydroquinate dehydratase II: aroQ (SFB89_02285).
4. 3-Dehydroshikimate <=> Shikimate. Reaction R02413.
5. Shikimate <=> Shikimate 3-phosphate. Reaction R02412.
6. Shikimate 3-phosphate <=> 5-O-(1-Carboxyvinyl)-3-phosphoshikimate. Phosphoenolpyruvate + Shikimate 3-phosphate <=> Orthophosphate + 5-O-(1-Carboxyvinyl)-3-phosphoshikimate (R03460, EC 2.5.1.19). Catalysed by 3-phosphoshikimate 1-carboxyvinyltransferase: aroA (SFB89_07615).
7. 5-O-(1-Carboxyvinyl)-3-phosphoshikimate <=> Chorismate. 5-O-(1-Carboxyvinyl)-3-phosphoshikimate <=> Chorismate + Orthophosphate (R01714, EC 4.2.3.5). Catalysed by chorismate synthase: aroC (SFB89_10645).

## Leucine biosynthesis, 2-oxoisovalerate => 2-oxoisocaproate (module M00432, complete in this genome)
1. 3-Methyl-2-oxobutanoic acid + Acetyl-CoA <=> alpha-Isopropylmalate. Reaction R01213.
2. alpha-Isopropylmalate <=> (2R,3S)-3-Isopropylmalate. alpha-Isopropylmalate <=> 2-Isopropylmaleate + H2O (R03968, EC 4.2.1.33). Catalysed by 3-isopropylmalate/(R)-2-methylmalate dehydratase large subunit: leuC (SFB89_11755). Then: (2R,3S)-3-Isopropylmalate <=> 2-Isopropylmaleate + H2O (R04001, EC 4.2.1.33). Catalysed by 3-isopropylmalate/(R)-2-methylmalate dehydratase large subunit: leuC.
3. (2R,3S)-3-Isopropylmalate => 4-Methyl-2-oxopentanoate. (2R,3S)-3-Isopropylmalate + NAD+ <=> (2S)-2-Isopropyl-3-oxosuccinate + NADH + H+ (R04426, EC 1.1.1.85). Catalysed by 3-isopropylmalate dehydrogenase: leuB (SFB89_06775). Then: 4-Methyl-2-oxopentanoate + CO2 <=> (2S)-2-Isopropyl-3-oxosuccinate (R01652). Non-enzymatic.

## Cysteine biosynthesis, serine => cysteine (module M00021, complete in this genome)
1. L-Serine <=> O-Acetyl-L-serine. L-Serine + Acetyl-CoA <=> O-Acetyl-L-serine + CoA (R00586, EC 2.3.1.30). Catalysed by serine O-acetyltransferase: cysE (SFB89_05950).
2. O-Acetyl-L-serine + Hydrogen sulfide <=> L-Cysteine. O-Acetyl-L-serine + Hydrogen sulfide <=> L-Cysteine + Acetate (R00897, EC 2.5.1.47). Catalysed by cysteine synthase: cysK (SFB89_05415).

## Lysine biosynthesis, DAP aminotransferase pathway, aspartate => lysine (module M00527, partly present)
1. L-Aspartate <=> 4-Phospho-L-aspartate. ATP + L-Aspartate <=> ADP + 4-Phospho-L-aspartate (R00480, EC 2.7.2.4). Catalysed by aspartate kinase: SFB89_05150.
2. 4-Phospho-L-aspartate <=> L-Aspartate 4-semialdehyde. Reaction R02291.
3. L-Aspartate 4-semialdehyde <=> (2S,4S)-4-Hydroxy-2,3,4,5-tetrahydrodipicolinate. L-Aspartate 4-semialdehyde + Pyruvate <=> (2S,4S)-4-Hydroxy-2,3,4,5-tetrahydrodipicolinate + H2O (R10147, EC 4.3.3.7). Catalysed by 4-hydroxy-tetrahydrodipicolinate synthase: dapA (SFB89_05670).
4. (2S,4S)-4-Hydroxy-2,3,4,5-tetrahydrodipicolinate <=> 2,3,4,5-Tetrahydrodipicolinate. 2,3,4,5-Tetrahydrodipicolinate + NAD+ + H2O <=> (2S,4S)-4-Hydroxy-2,3,4,5-tetrahydrodipicolinate + NADH + H+ (R04198, EC 1.17.1.8). Catalysed by 4-hydroxy-tetrahydrodipicolinate reductase: dapB (SFB89_01460). Alternatively: 2,3,4,5-Tetrahydrodipicolinate + NADP+ + H2O <=> (2S,4S)-4-Hydroxy-2,3,4,5-tetrahydrodipicolinate + NADPH + H+ (R04199, EC 1.17.1.8). Catalysed by 4-hydroxy-tetrahydrodipicolinate reductase: dapB.
5. 2,3,4,5-Tetrahydrodipicolinate <=> LL-2,6-Diaminoheptanedioate. Reaction R07613.
6. LL-2,6-Diaminoheptanedioate <=> meso-2,6-Diaminoheptanedioate (R02735, EC 5.1.1.7). Catalysed by diaminopimelate epimerase: dapF (SFB89_00335).
7. meso-2,6-Diaminoheptanedioate <=> L-Lysine. meso-2,6-Diaminoheptanedioate <=> L-Lysine + CO2 (R00451, EC 4.1.1.20). Catalysed by diaminopimelate decarboxylase: lysA (SFB89_01930).

## Ornithine-ammonia cycle (module M00978, partly present)
1. Ammonia <=> L-Glutamine. ATP + L-Glutamate + Ammonia <=> ADP + Orthophosphate + L-Glutamine (R00253, EC 6.3.1.2). Catalysed by glutamine synthetase: glnA (SFB89_08715).
2. L-Glutamine <=> Carbamoyl phosphate. 2 ATP + L-Glutamine + HCO3- + H2O <=> 2 ADP + Orthophosphate + L-Glutamate + Carbamoyl phosphate (R00575, EC 6.3.5.5). Catalysed by carbamoyl-phosphate synthase large subunit: carB (SFB89_01545); carbamoyl-phosphate synthase small subunit: carA (SFB89_10365).
3. Carbamoyl phosphate <=> L-Citrulline. Carbamoyl phosphate + L-Ornithine <=> Orthophosphate + L-Citrulline (R01398, EC 2.1.3.3). Catalysed by ornithine carbamoyltransferase: argF (SFB89_03040).
4. L-Citrulline <=> N-(L-Arginino)succinate. Reaction R01954.
5. N-(L-Arginino)succinate <=> L-Arginine. N-(L-Arginino)succinate <=> Fumarate + L-Arginine (R01086, EC 4.3.2.1). Catalysed by argininosuccinate lyase: argH (SFB89_07635).
6. L-Arginine <=> CO2 + Ammonia. Reaction R13308.

## Pantothenate biosynthesis, valine/L-aspartate => pantothenate (module M00119, partly present)
1. L-Valine <=> 3-Methyl-2-oxobutanoic acid. Reaction R01214.
2. 3-Methyl-2-oxobutanoic acid <=> 2-Dehydropantoate. 5,10-Methylenetetrahydrofolate + 3-Methyl-2-oxobutanoic acid + H2O <=> Tetrahydrofolate + 2-Dehydropantoate (R01226, EC 2.1.2.11). Catalysed by 3-methyl-2-oxobutanoate hydroxymethyltransferase: panB (SFB89_03105).
3. 2-Dehydropantoate <=> (R)-Pantoate. Reaction R02472.
4. New starting compound: L-Aspartate <=> beta-Alanine. L-Aspartate <=> beta-Alanine + CO2 (R00489, EC 4.1.1.11). Catalysed by aspartate 1-decarboxylase: panD (SFB89_10445).
5. (R)-Pantoate + beta-Alanine <=> Pantothenate. ATP + (R)-Pantoate + beta-Alanine <=> AMP + Diphosphate + Pantothenate (R02473, EC 6.3.2.1). Catalysed by pantoate--beta-alanine ligase: panC (SFB89_09610).

## Threonine biosynthesis, aspartate => homoserine => threonine (module M00018, partly present)
1. L-Aspartate <=> 4-Phospho-L-aspartate. Reaction R00480 (SFB89_05150), as in step 1 of module M00527.
2. 4-Phospho-L-aspartate <=> L-Aspartate 4-semialdehyde. Reaction R02291.
3. L-Aspartate 4-semialdehyde <=> L-Homoserine. Reaction R01773 or R01775.
4. L-Homoserine <=> O-Phospho-L-homoserine. ATP + L-Homoserine <=> ADP + O-Phospho-L-homoserine (R01771, EC 2.7.1.39). Catalysed by homoserine kinase: thrB (SFB89_02220).
5. O-Phospho-L-homoserine <=> L-Threonine. O-Phospho-L-homoserine + H2O <=> L-Threonine + Orthophosphate (R01466, EC 4.2.3.1). Catalysed by threonine synthase: thrC (SFB89_04775).

## Further reactions
- 2-Phosphoglycolate <=> Glycolate. 2-Phosphoglycolate + H2O <=> Glycolate + Orthophosphate (R01334, EC 3.1.3.18). Catalysed by phosphoglycolate phosphatase: SFB89_08460.
- Glyoxylate + L-Glutamate <=> 2-Oxoglutarate + Glycine. Glycine + 2-Oxoglutarate <=> Glyoxylate + L-Glutamate (R00372, EC 2.6.1.-). Catalysed by 2-aminoadipate transaminase: SFB89_10145.
- Glycine <=> Ammonia. Glycine + Tetrahydrofolate + NAD+ <=> 5,10-Methylenetetrahydrofolate + Ammonia + CO2 + NADH + H+ (R01221, EC 1.4.1.27). Catalysed by glycine cleavage system P protein (glycine dehydrogenase) subunit 1: gcvPA (SFB89_09125); dihydrolipoyl dehydrogenase: lpdA (SFB89_09105); glycine cleavage system T protein (aminomethyltransferase): gcvT (SFB89_09135); glycine cleavage system H protein: gcvH (SFB89_09130).
- GTP <=> 2,5-Diamino-6-(5-phospho-D-ribosylamino)pyrimidin-4(3H)-one. GTP + 4 H2O <=> Formate + 2,5-Diamino-6-(5-phospho-D-ribosylamino)pyrimidin-4(3H)-one + 2 Orthophosphate (R00425, EC 3.5.4.25). Catalysed by GTP cyclohydrolase II: ribA (SFB89_03020).
- 2,5-Diamino-6-(5-phospho-D-ribosylamino)pyrimidin-4(3H)-one <=> 5-Amino-6-(5'-phosphoribosylamino)uracil. 2,5-Diamino-6-(5-phospho-D-ribosylamino)pyrimidin-4(3H)-one + H2O <=> 5-Amino-6-(5'-phosphoribosylamino)uracil + Ammonia (R03459, EC 3.5.4.26). Catalysed by diaminohydroxyphosphoribosylaminopyrimidine deaminase / 5-amino-6-(5-phosphoribosylamino)uracil reductase: ribD (SFB89_02245).
- 5-Amino-6-(5'-phosphoribosylamino)uracil <=> 5-Amino-6-(5'-phospho-D-ribitylamino)uracil. 5-Amino-6-(5'-phospho-D-ribitylamino)uracil + NADP+ <=> 5-Amino-6-(5'-phosphoribosylamino)uracil + NADPH + H+ (R03458, EC 1.1.1.193). Catalysed by diaminohydroxyphosphoribosylaminopyrimidine deaminase / 5-amino-6-(5-phosphoribosylamino)uracil reductase: ribD.
- 5-Amino-6-(1-D-ribitylamino)uracil + L-3,4-Dihydroxybutan-2-one 4-phosphate <=> 6,7-Dimethyl-8-(D-ribityl)lumazine. 5-Amino-6-(1-D-ribitylamino)uracil + L-3,4-Dihydroxybutan-2-one 4-phosphate <=> 6,7-Dimethyl-8-(D-ribityl)lumazine + 2 H2O + Orthophosphate (R04457, EC 2.5.1.78). Catalysed by 6,7-dimethyl-8-ribityllumazine synthase: ribH (SFB89_09565).
- 6,7-Dimethyl-8-(D-ribityl)lumazine <=> Riboflavin. 2 6,7-Dimethyl-8-(D-ribityl)lumazine <=> Riboflavin + 5-Amino-6-(1-D-ribitylamino)uracil (R00066, EC 2.5.1.9). Catalysed by riboflavin synthase: ribE (SFB89_09805).
- 4-Hydroxybenzoate + all-trans-Polyprenyl diphosphate <=> 4-Hydroxy-3-polyprenylbenzoate. all-trans-Polyprenyl diphosphate + 4-Hydroxybenzoate <=> 4-Hydroxy-3-polyprenylbenzoate + Diphosphate (R05000, EC 2.5.1.39). Catalysed by 4-hydroxybenzoate polyprenyltransferase: mqnP (SFB89_01370).
- 1-Deoxy-D-xylulose 5-phosphate <=> 2-C-Methyl-D-erythritol 4-phosphate. 2-C-Methyl-D-erythritol 4-phosphate + NADP+ <=> 1-Deoxy-D-xylulose 5-phosphate + NADPH + H+ (R05688, EC 1.1.1.267). Catalysed by 1-deoxy-D-xylulose-5-phosphate reductoisomerase: dxr (SFB89_11780).
- 4-(Cytidine 5'-diphospho)-2-C-methyl-D-erythritol <=> 2-Phospho-4-(cytidine 5'-diphospho)-2-C-methyl-D-erythritol. 4-(Cytidine 5'-diphospho)-2-C-methyl-D-erythritol + ATP <=> 2-Phospho-4-(cytidine 5'-diphospho)-2-C-methyl-D-erythritol + ADP (R05634, EC 2.7.1.148). Catalysed by 4-diphosphocytidyl-2-C-methyl-D-erythritol kinase: SFB89_08365.
- 2-C-Methyl-D-erythritol 2,4-cyclodiphosphate <=> 1-Hydroxy-2-methyl-2-butenyl 4-diphosphate. 2-C-Methyl-D-erythritol 2,4-cyclodiphosphate + 2 Reduced ferredoxin <=> 1-Hydroxy-2-methyl-2-butenyl 4-diphosphate + H2O + 2 Oxidized ferredoxin (R08689, EC 1.17.7.1). Catalysed by (E)-4-hydroxy-3-methylbut-2-enyl-diphosphate synthase: ispG (SFB89_08070).
- 2-C-Methyl-D-erythritol 2,4-cyclodiphosphate <=> 1-Hydroxy-2-methyl-2-butenyl 4-diphosphate. 1-Hydroxy-2-methyl-2-butenyl 4-diphosphate + H2O + Oxidized flavodoxin <=> 2-C-Methyl-D-erythritol 2,4-cyclodiphosphate + Reduced flavodoxin (R10859, EC 1.17.7.3). Catalysed by (E)-4-hydroxy-3-methylbut-2-enyl-diphosphate synthase: ispG.
- Anthraniloyl-CoA <=> 2-Methylquinolin-4-ol. Anthraniloyl-CoA + 2 Malonyl-CoA <=> 2-Methylquinolin-4-ol + 3 CO2 + 3 CoA (R12049, EC 2.3.1.-). Catalysed by acyl carrier protein: acpP (SFB89_09935).
- Indoleglycerol phosphate <=> Indole. Indoleglycerol phosphate <=> Indole + D-Glyceraldehyde 3-phosphate (R02340, EC 4.2.1.20). Catalysed by tryptophan synthase alpha chain: trpA (SFB89_03115).
- L-Methionine <=> S-Adenosyl-L-methionine. Orthophosphate + Diphosphate + S-Adenosyl-L-methionine <=> ATP + L-Methionine + H2O (R00177, EC 2.5.1.6). Catalysed by S-adenosylmethionine synthetase: metK (SFB89_08280).
- Citrate <=> cis-Aconitate. Citrate <=> cis-Aconitate + H2O (R01325, EC 4.2.1.3). Catalysed by aconitate hydratase 2 / 2-methylisocitrate dehydratase: acnB (SFB89_06860).
- cis-Aconitate <=> Isocitrate. Isocitrate <=> cis-Aconitate + H2O (R01900, EC 4.2.1.3). Catalysed by aconitate hydratase 2 / 2-methylisocitrate dehydratase: acnB.
- 1-(2-Carboxyphenylamino)-1-deoxy-D-ribulose 5-phosphate <=> Indoleglycerol phosphate. 1-(2-Carboxyphenylamino)-1-deoxy-D-ribulose 5-phosphate <=> Indoleglycerol phosphate + CO2 + H2O (R03508, EC 4.1.1.48). Catalysed by indole-3-glycerol phosphate synthase: trpC (SFB89_05845).
- Indoleglycerol phosphate <=> L-Tryptophan. L-Serine + Indoleglycerol phosphate <=> L-Tryptophan + D-Glyceraldehyde 3-phosphate + H2O (R02722, EC 4.2.1.20). Catalysed by tryptophan synthase alpha chain: trpA.
- Chorismate <=> Prephenate (R01715, EC 5.4.99.5). Catalysed by chorismate mutase / prephenate dehydratase: pheA (SFB89_01940).
- Prephenate <=> Phenylpyruvate. Prephenate <=> Phenylpyruvate + H2O + CO2 (R01373, EC 4.2.1.51). Catalysed by prephenate dehydratase: SFB89_08805; chorismate mutase / prephenate dehydratase: pheA.
- Phenylpyruvate <=> L-Phenylalanine. L-Phenylalanine + 2-Oxoglutarate <=> Phenylpyruvate + L-Glutamate (R00694, EC 2.6.1.1, 2.6.1.9). Catalysed by aspartate aminotransferase: SFB89_05945; histidinol-phosphate aminotransferase: hisC.
- L-Arogenate <=> L-Phenylalanine. L-Arogenate <=> L-Phenylalanine + H2O + CO2 (R00691, EC 4.2.1.51). Catalysed by prephenate dehydratase: SFB89_08805; chorismate mutase / prephenate dehydratase: pheA.
- trans,trans-Farnesyl diphosphate <=> di-trans,poly-cis-Undecaprenyl diphosphate. trans,trans-Farnesyl diphosphate + 8 Isopentenyl diphosphate <=> di-trans,poly-cis-Undecaprenyl diphosphate + 8 Diphosphate (R06447, EC 2.5.1.31). Catalysed by undecaprenyl diphosphate synthase: uppS (SFB89_06935).
- Acetyl-CoA <=> Malonyl-CoA. ATP + Acetyl-CoA + HCO3- <=> ADP + Orthophosphate + Malonyl-CoA (R00742, EC 6.4.1.2). Catalysed by acetyl-CoA carboxylase carboxyl transferase subunit beta: accD (SFB89_03655); acetyl-CoA carboxylase biotin carboxyl carrier protein: accB (SFB89_11615).
- Acetate <=> Acetyl-CoA. ATP + Acetate + CoA <=> AMP + Diphosphate + Acetyl-CoA (R00235, EC 6.2.1.1). Catalysed by acetyl-CoA synthetase: acs (SFB89_07990).
- Acetaldehyde <=> Acetate. Acetaldehyde + NADP+ + H2O <=> Acetate + NADPH + H+ (R00711, EC 1.2.1.-). Catalysed by aldehyde dehydrogenase: SFB89_00830.
- Malonyl-CoA <=> Dodecanoyl-[acyl-carrier protein]. Malonyl-CoA + Acetyl-CoA <=> Dodecanoyl-[acyl-carrier protein] (R11671). Catalysed by 3-oxoacyl-[acyl-carrier protein] reductase: fabG (SFB89_09940); enoyl-[acyl-carrier protein] reductase I: fabI (SFB89_09675).
- L-Aspartate <=> Oxaloacetate. L-Aspartate + 2-Oxoglutarate <=> Oxaloacetate + L-Glutamate (R00355, EC 2.6.1.1). Catalysed by aspartate aminotransferase: SFB89_05945.
- Oxaloacetate <=> Phosphoenolpyruvate. ATP + Oxaloacetate <=> ADP + Phosphoenolpyruvate + CO2 (R00341, EC 4.1.1.49). Catalysed by phosphoenolpyruvate carboxykinase (ATP): pckA (SFB89_07640).
- Pyruvate <=> Phosphoenolpyruvate. ATP + Pyruvate <=> ADP + Phosphoenolpyruvate (R00200, EC 2.7.1.40). Catalysed by pyruvate kinase: pyk (SFB89_03335).
- Pyruvate <=> Acetyl-CoA. Pyruvate + CoA + NAD+ <=> Acetyl-CoA + CO2 + NADH + H+ (R00209, EC 1.2.1.104). Catalysed by dihydrolipoyl dehydrogenase: lpdA.
- Pyruvate <=> Acetyl-CoA. 2 Reduced ferredoxin + Acetyl-CoA + CO2 + 2 H+ <=> 2 Oxidized ferredoxin + Pyruvate + CoA (R01196, EC 1.2.7.1). Catalysed by pyruvate-ferredoxin/flavodoxin oxidoreductase: nifJ (SFB89_10095).
- L-Tyrosine <=> 3-(4-Hydroxyphenyl)pyruvate. L-Tyrosine + 2-Oxoglutarate <=> 3-(4-Hydroxyphenyl)pyruvate + L-Glutamate (R00734, EC 2.6.1.1, 2.6.1.9). Catalysed by aspartate aminotransferase: SFB89_05945; histidinol-phosphate aminotransferase: hisC.
- Dimethylallyl diphosphate <=> tRNA containing 6-isopentenyladenosine. Dimethylallyl diphosphate + tRNA adenine <=> Diphosphate + tRNA containing 6-isopentenyladenosine (R01122, EC 2.5.1.75). Catalysed by tRNA dimethylallyltransferase: miaA (SFB89_01360).
- 3-[(1-Carboxyvinyl)oxy]benzoate <=> 6-Amino-6-deoxyfutalosine. S-Adenosyl-L-methionine + 3-[(1-Carboxyvinyl)oxy]benzoate + H2O <=> 6-Amino-6-deoxyfutalosine + L-Methionine + HCO3- (R10667, EC 2.5.1.120). Catalysed by aminodeoxyfutalosine synthase: mqnE (SFB89_09060).
- 2-Oxoglutarate <=> Succinyl-CoA. 2-Oxoglutarate + CoA + NAD+ <=> Succinyl-CoA + CO2 + NADH + H+ (R08549, EC 1.2.1.105). Catalysed by dihydrolipoyl dehydrogenase: lpdA.
- L-Glutamate <=> 2-Oxoglutarate. 2 L-Glutamate + NADP+ <=> L-Glutamine + 2-Oxoglutarate + NADPH + H+ (R00114, EC 1.4.1.13). Catalysed by glutamate synthase (NADPH) large chain: gltB (SFB89_03640); glutamate synthase (NADPH) small chain: gltA (SFB89_00960).
- L-Glutamate <=> L-Glutamyl 5-phosphate. ATP + L-Glutamate <=> ADP + L-Glutamyl 5-phosphate (R00239, EC 2.7.2.11). Catalysed by glutamate 5-kinase: proB (SFB89_03510).
- N-Acetyl-L-glutamate <=> N-Acetyl-L-glutamate 5-phosphate. ATP + N-Acetyl-L-glutamate <=> ADP + N-Acetyl-L-glutamate 5-phosphate (R02649, EC 2.7.2.8). Catalysed by acetylglutamate kinase: argB (SFB89_04780).
- Uroporphyrinogen I <=> Coproporphyrinogen I. Uroporphyrinogen I <=> Coproporphyrinogen I + 4 CO2 (R04972, EC 4.1.1.37). Catalysed by uroporphyrinogen decarboxylase: hemE.
- 3-Phospho-D-glycerate <=> 3-Phosphonooxypyruvate. 3-Phospho-D-glycerate + NAD+ <=> 3-Phosphonooxypyruvate + NADH + H+ (R01513, EC 1.1.1.95). Catalysed by D-3-phosphoglycerate dehydrogenase / 2-oxoglutarate reductase: serA (SFB89_07595).
- L-Serine <=> Pyruvate. L-Serine <=> Pyruvate + Ammonia (R00220, EC 4.3.1.19). Catalysed by threonine dehydratase: ilvA (SFB89_04760).
- L-Serine <=> O-Phospho-L-serine. O-Phospho-L-serine + H2O <=> L-Serine + Orthophosphate (R00582, EC 3.1.3.3). Catalysed by phosphoserine phosphatase: serB (SFB89_01880).
- L-Homocysteine <=> L-Methionine. 5-Methyltetrahydrofolate + L-Homocysteine <=> Tetrahydrofolate + L-Methionine (R00946, EC 2.1.1.13). Catalysed by 5-methyltetrahydrofolate--homocysteine methyltransferase: metH (SFB89_06685).
- 2-(2'-Methylthio)ethylmalic acid <=> 3-(2'-Methylthio)ethylmalic acid (R08620, EC 4.2.1.170). Catalysed by 3-isopropylmalate/(R)-2-methylmalate dehydratase large subunit: leuC.
- L-Homocysteine <=> L-Methionine. 5-Methyltetrahydropteroyltri-L-glutamate + L-Homocysteine <=> Tetrahydropteroyltri-L-glutamate + L-Methionine (R04405, EC 2.1.1.14). Catalysed by 5-methyltetrahydropteroyltriglutamate--homocysteine methyltransferase: metE (SFB89_07935).
- L-Homocysteine <=> L-Methionine. S-Methyl-L-methionine + L-Homocysteine <=> 2 L-Methionine (R11063, EC 2.1.1.10). Catalysed by homocysteine S-methyltransferase: mmuM (SFB89_11515).
- 2-Phospho-D-glycerate <=> Phosphoenolpyruvate. 2-Phospho-D-glycerate <=> Phosphoenolpyruvate + H2O (R00658, EC 4.2.1.11). Catalysed by enolase 1/2/3: eno (SFB89_11665).
- 2-Phospho-D-glycerate <=> 3-Phospho-D-glycerate (R01518, EC 5.4.2.12). Catalysed by 2,3-bisphosphoglycerate-independent phosphoglycerate mutase: gpmI (SFB89_09945).
- Ammonia <=> L-Glutamine. L-Glutamine + H2O <=> L-Glutamate + Ammonia (R00256, EC 3.5.1.2, 6.3.5.5). Catalysed by carbamoyl-phosphate synthase large subunit: carB; carbamoyl-phosphate synthase small subunit: carA; phosphoribosylformylglycinamidine synthase subunit PurQ / glutaminase: purQ (SFB89_04390).
- L-Proline <=> (S)-1-Pyrroline-5-carboxylate. L-Proline + NAD+ <=> (S)-1-Pyrroline-5-carboxylate + NADH + H+ (R01248, EC 1.5.1.2). Catalysed by pyrroline-5-carboxylate reductase: proC (SFB89_09330).
- L-Proline <=> (S)-1-Pyrroline-5-carboxylate. L-Proline + NADP+ <=> (S)-1-Pyrroline-5-carboxylate + NADPH + H+ (R01251, EC 1.5.1.2). Catalysed by pyrroline-5-carboxylate reductase: proC.
- Phosphatidate <=> 1-Acyl-sn-glycerol 3-phosphate. Phosphatidate + CoA <=> 1-Acyl-sn-glycerol 3-phosphate + Acyl-CoA (R02241, EC 2.3.1.51). Catalysed by 1-acyl-sn-glycerol-3-phosphate acyltransferase: SFB89_04380.
- ADP <=> ATP. ATP + NDP <=> ADP + Nucleoside triphosphate (R00331, EC 2.7.4.6). Catalysed by nucleoside-diphosphate kinase: ndk (SFB89_01985).
- N-Acetyl-L-glutamate 5-semialdehyde <=> N-Acetyl-L-glutamate 5-phosphate. N-Acetyl-L-glutamate 5-semialdehyde + Orthophosphate + NADP+ <=> N-Acetyl-L-glutamate 5-phosphate + NADPH + H+ (R03443, EC 1.2.1.38). Catalysed by N-acetyl-gamma-glutamyl-phosphate reductase: argC (SFB89_01850).
- D-Fructose 1,6-bisphosphate <=> Glycerone phosphate + D-Glyceraldehyde 3-phosphate (R01068, EC 4.1.2.13). Catalysed by fructose-bisphosphate aldolase, class II: fbaA (SFB89_04870).
- D-Glyceraldehyde 3-phosphate <=> 3-Phospho-D-glyceroyl phosphate. D-Glyceraldehyde 3-phosphate + Orthophosphate + NAD+ <=> 3-Phospho-D-glyceroyl phosphate + NADH + H+ (R01061, EC 1.2.1.12). Catalysed by glyceraldehyde 3-phosphate dehydrogenase (phosphorylating): gap (SFB89_09690).
- D-Glyceraldehyde 3-phosphate + D-Fructose 6-phosphate <=> D-Erythrose 4-phosphate + D-Xylulose 5-phosphate. D-Fructose 6-phosphate + D-Glyceraldehyde 3-phosphate <=> D-Erythrose 4-phosphate + D-Xylulose 5-phosphate (R01067, EC 2.2.1.1). Catalysed by transketolase: tkt (SFB89_10425).
- D-Glyceraldehyde 3-phosphate + Sedoheptulose 7-phosphate <=> D-Xylulose 5-phosphate + D-Ribose 5-phosphate. Sedoheptulose 7-phosphate + D-Glyceraldehyde 3-phosphate <=> D-Ribose 5-phosphate + D-Xylulose 5-phosphate (R01641, EC 2.2.1.1). Catalysed by transketolase: tkt.
- D-Ribose 5-phosphate <=> D-Ribulose 5-phosphate (R01056, EC 5.3.1.6). Catalysed by ribose 5-phosphate isomerase B: rpiB (SFB89_07265).
- D-Fructose 6-phosphate <=> D-Fructose 1,6-bisphosphate. D-Fructose 1,6-bisphosphate + H2O <=> D-Fructose 6-phosphate + Orthophosphate (R00762, EC 3.1.3.11). Catalysed by fructose-1,6-bisphosphatase I: SFB89_04620.
- L-2-Aminoadipate <=> 2-Oxoadipate. L-2-Aminoadipate + 2-Oxoglutarate <=> 2-Oxoadipate + L-Glutamate (R01939, EC 2.6.1.39). Catalysed by 2-aminoadipate transaminase: SFB89_10145.
- 2-Oxoadipate <=> Glutaryl-CoA. 2-Oxoadipate + CoA + NAD+ <=> Glutaryl-CoA + CO2 + NADH + H+ (R01933, EC 1.2.1.-). Catalysed by dihydrolipoyl dehydrogenase: lpdA.
- Indole <=> L-Tryptophan. L-Serine + Indole <=> L-Tryptophan + H2O (R00674, EC 4.2.1.20). Catalysed by tryptophan synthase alpha chain: trpA.
- L-Arginine <=> Agmatine. L-Arginine <=> Agmatine + CO2 (R00566, EC 4.1.1.19). Catalysed by arginine decarboxylase: speA (SFB89_05955).
- N1-[(S)-3-amino-3-carboxypropyl]agmatine <=> N1-(3-Aminopropyl)agmatine. N1-[(S)-3-amino-3-carboxypropyl]agmatine <=> N1-(3-Aminopropyl)agmatine + CO2 (R13284, EC 4.1.1.127). Catalysed by carboxyaminopropylagmatine decarboxylase: nspC (SFB89_11280).
- (S)-Malate <=> Fumarate. (S)-Malate <=> Fumarate + H2O (R01082, EC 4.2.1.2). Catalysed by fumarate hydratase, class II: fumC (SFB89_09240).
- D-Glucose 1-phosphate <=> alpha-D-Glucose 6-phosphate (R00959, EC 5.4.2.2). Catalysed by phosphoglucomutase: pgm (SFB89_08200).
- alpha-D-Glucose 6-phosphate <=> beta-D-Glucose 6-phosphate (R02739, EC 5.3.1.9). Catalysed by glucose-6-phosphate isomerase: SFB89_08190.
- beta-D-Glucose 6-phosphate <=> D-Glucono-1,5-lactone 6-phosphate. beta-D-Glucose 6-phosphate + NADP+ <=> D-Glucono-1,5-lactone 6-phosphate + NADPH + H+ (R02736, EC 1.1.1.363, 1.1.1.49). Catalysed by glucose-6-phosphate 1-dehydrogenase: zwf (SFB89_07710).
- D-Glucono-1,5-lactone 6-phosphate <=> 6-Phospho-D-gluconate. D-Glucono-1,5-lactone 6-phosphate + H2O <=> 6-Phospho-D-gluconate (R02035, EC 3.1.1.31). Catalysed by 6-phosphogluconolactonase: pgl (SFB89_07715).
- beta-D-Glucose 6-phosphate <=> D-Glucono-1,5-lactone 6-phosphate. beta-D-Glucose 6-phosphate + NAD+ <=> D-Glucono-1,5-lactone 6-phosphate + NADH + H+ (R10907, EC 1.1.1.363). Catalysed by glucose-6-phosphate 1-dehydrogenase: zwf.
- alpha-D-Glucose 6-phosphate <=> beta-D-Fructose 6-phosphate (R02740, EC 5.3.1.9). Catalysed by glucose-6-phosphate isomerase: SFB89_08190.
- alpha-D-Glucose 6-phosphate <=> D-Fructose 6-phosphate (R13199, EC 5.3.1.9). Catalysed by glucose-6-phosphate isomerase: SFB89_08190.
- D-Glucose 1-phosphate <=> D-Glucose 6-phosphate (R08639, EC 5.4.2.2). Catalysed by phosphoglucomutase: pgm.
- D-Glucose 6-phosphate <=> D-Fructose 6-phosphate (R00771, EC 5.3.1.9). Catalysed by glucose-6-phosphate isomerase: SFB89_08190.
- Starch <=> D-Glucose 1-phosphate. Starch + Orthophosphate <=> Amylose + D-Glucose 1-phosphate (R02111, EC 2.4.1.1). Catalysed by glycogen phosphorylase: glgP (SFB89_08195).
- Succinate <=> Succinyl-CoA. ATP + Succinate + CoA <=> ADP + Orthophosphate + Succinyl-CoA (R00405, EC 6.2.1.5). Catalysed by succinyl-CoA synthetase alpha subunit: sucD (SFB89_05595); succinyl-CoA synthetase beta subunit: sucC (SFB89_05590).
- L-Threonine <=> 2-Oxobutanoate. L-Threonine <=> 2-Oxobutanoate + Ammonia (R00996, EC 4.3.1.19). Catalysed by threonine dehydratase: ilvA.
- Penicillin <=> Penicilloic acid. Penicillin + H2O <=> Penicilloic acid (R06363, EC 3.5.2.6). Catalysed by beta-lactamase class A: bla (SFB89_10180).
- Fe-coproporphyrin III <=> Coproporphyrin III. Fe-coproporphyrin III + 2 H+ <=> Coproporphyrin III + Fe2+ (R11329, EC 4.99.1.9). Catalysed by protoporphyrin/coproporphyrin ferrochelatase: hemH.
- Aminofructose 6-phosphate <=> Iminoerythrose 4-phosphate. Aminofructose 6-phosphate + D-Ribose 5-phosphate <=> Iminoerythrose 4-phosphate + Sedoheptulose 7-phosphate (R06590, EC 2.2.1.1). Catalysed by transketolase: tkt.
- IMP <=> 1-(5'-Phosphoribosyl)-5-formamido-4-imidazolecarboxamide. IMP + H2O <=> 1-(5'-Phosphoribosyl)-5-formamido-4-imidazolecarboxamide (R01127, EC 3.5.4.10). Catalysed by phosphoribosylaminoimidazolecarboxamide formyltransferase / IMP cyclohydrolase: purH (SFB89_07230).
- Xanthosine 5'-phosphate <=> Xanthosine. Xanthosine 5'-phosphate + H2O <=> Xanthosine + Orthophosphate (R02719, EC 3.1.3.5). Catalysed by 5'/3'-nucleotidase: surE (SFB89_01565).
- 5-Phosphoribosylamine <=> 5-Phospho-alpha-D-ribose 1-diphosphate. 5-Phosphoribosylamine + Diphosphate + L-Glutamate <=> L-Glutamine + 5-Phospho-alpha-D-ribose 1-diphosphate + H2O (R01072, EC 2.4.2.14). Catalysed by amidophosphoribosyltransferase: purF (SFB89_01465).
- Apo-[acyl-carrier protein] <=> Acyl-carrier protein. CoA + Apo-[acyl-carrier protein] <=> Adenosine 3',5'-bisphosphate + Acyl-carrier protein (R01625, EC 2.7.8.7). Catalysed by holo-[acyl-carrier protein] synthase: acpS (SFB89_06495).
- N-Acetylornithine <=> N-Acetyl-L-glutamate 5-semialdehyde. N-Acetylornithine + 2-Oxoglutarate <=> N-Acetyl-L-glutamate 5-semialdehyde + L-Glutamate (R02283, EC 2.6.1.11). Catalysed by acetylornithine/N-succinyldiaminopimelate aminotransferase: SFB89_06510.
- 5'-Phosphoribosylglycinamide <=> 5'-Phosphoribosyl-N-formylglycinamide. 10-Formyltetrahydrofolate + 5'-Phosphoribosylglycinamide <=> Tetrahydrofolate + 5'-Phosphoribosyl-N-formylglycinamide (R04325, EC 2.1.2.2). Catalysed by phosphoribosylglycinamide formyltransferase 1: purN (SFB89_00505).
- 5'-Phosphoribosyl-N-formylglycinamide <=> 2-(Formamido)-N1-(5'-phosphoribosyl)acetamidine. ATP + 5'-Phosphoribosyl-N-formylglycinamide + L-Glutamine + H2O <=> ADP + Orthophosphate + 2-(Formamido)-N1-(5'-phosphoribosyl)acetamidine + L-Glutamate (R04463, EC 6.3.5.3). Catalysed by phosphoribosylformylglycinamidine synthase subunit PurS: purS (SFB89_04395); phosphoribosylformylglycinamidine synthase subunit PurQ / glutaminase: purQ; phosphoribosylformylglycinamidine synthase subunit PurL: purL (SFB89_04505).
- 2-(Formamido)-N1-(5'-phosphoribosyl)acetamidine <=> Aminoimidazole ribotide. ATP + 2-(Formamido)-N1-(5'-phosphoribosyl)acetamidine <=> ADP + Orthophosphate + Aminoimidazole ribotide (R04208, EC 6.3.3.1). Catalysed by phosphoribosylformylglycinamidine cyclo-ligase: purM (SFB89_00325).
- 1-(5'-Phosphoribosyl)-5-amino-4-(N-succinocarboxamide)-imidazole <=> 1-(5'-Phosphoribosyl)-5-amino-4-imidazolecarboxamide. 1-(5'-Phosphoribosyl)-5-amino-4-(N-succinocarboxamide)-imidazole <=> Fumarate + 1-(5'-Phosphoribosyl)-5-amino-4-imidazolecarboxamide (R04559, EC 4.3.2.2). Catalysed by adenylosuccinate lyase: purB (SFB89_00245).
- 1-(5'-Phosphoribosyl)-5-amino-4-imidazolecarboxamide <=> 1-(5'-Phosphoribosyl)-5-formamido-4-imidazolecarboxamide. 10-Formyltetrahydrofolate + 1-(5'-Phosphoribosyl)-5-amino-4-imidazolecarboxamide <=> Tetrahydrofolate + 1-(5'-Phosphoribosyl)-5-formamido-4-imidazolecarboxamide (R04560, EC 2.1.2.3). Catalysed by phosphoribosylaminoimidazolecarboxamide formyltransferase / IMP cyclohydrolase: purH.
- UDP-glucose <=> D-Glucose 1-phosphate. UTP + D-Glucose 1-phosphate <=> Diphosphate + UDP-glucose (R00289, EC 2.7.7.9). Catalysed by UTP--glucose-1-phosphate uridylyltransferase: galU (SFB89_00130).
- Enzyme N6-(dihydrolipoyl)lysine + NAD+ <=> Enzyme N6-(lipoyl)lysine + NADH + H+ (R07618, EC 1.8.1.4). Catalysed by dihydrolipoyl dehydrogenase: lpdA.

## Other genes on the map
- plsX (SFB89_02000): phosphate acyltransferase [K03621; EC 2.3.1.274]

## Modules complete in this genome
- Valine/isoleucine biosynthesis, pyruvate => valine / 2-oxobutanoate => isoleucine (M00019)
- Cysteine biosynthesis, serine => cysteine (M00021)
- Shikimate pathway, phosphoenolpyruvate + erythrose-4P => chorismate (M00022)
- Tryptophan biosynthesis, chorismate => tryptophan (M00023)
- Histidine biosynthesis, PRPP => histidine (M00026)
- Heme biosynthesis, plants and bacteria, glutamate => heme (M00121)
- Leucine biosynthesis, 2-oxoisovalerate => 2-oxoisocaproate (M00432)
